One subsystem of Path2Models BMID000000140836, a genome-scale metabolic model of Kluyveromyces lactis (strain ATCC 8585 / CBS 2359 / DSM 70799 / NBRC 1267 / NRRL Y-1140 / WM37): 39 reactions and 28 genes.
The model assigns no subsystems; reactions are grouped by the KEGG pathway of their KEGG reaction, so a group may be only a fragment of its pathway. Arrows are two-way because the pipeline did not curate directions.

- H2O + L-cystathionine dizwitterion <=> homocysteine zwitterion + L-serine in the intracellular. L-serine hydro-lyase (adding homocysteine; L-cystathionine-forming) (EC 4.2.1.22), encoded by KLLA0F09317g. KEGG R01290.
- H2O + L-cystathionine dizwitterion <=> homocysteine zwitterion + NH4(+) + pyruvate in the intracellular. L-cystathionine L-homocysteine-lyase (deaminating; pyruvate-forming) (EC 4.4.1.8), encoded by KLLA0C17028g. KEGG R01286.
- homocysteine zwitterion + 5-methyltetrahydropteroyltri-L-glutamate(4-) <=> tetrahydropteroyltri-L-glutamate(4-) + L-methionine zwitterion in the intracellular. 5-Methyltetrahydropteroyltri-L-glutamate:L-homocysteine S-methyltransferase (EC 2.1.1.14), encoded by KLLA0E20065g. KEGG R04405.
- 4-methylthio-2-oxobutanoate + L-glutamate <=> 2-oxoglutarate + L-methionine zwitterion in the intracellular. R07396 (EC 2.6.1.2, 2.6.1.42, 2.6.1.5, 2.6.1.57, 2.6.1.6, 2.6.1.73), encoded by KLLA0F10021g. KEGG R07396.
- 2-oxoglutarate + L-cysteate(1-) <=> 3-sulfonatopyruvate(2-) + L-glutamate in the intracellular. L-cysteate:2-oxoglutarate aminotransferase (EC 2.6.1.1), encoded by KLLA0F13640g or KLLA0F17754g. KEGG R02433.
- 2-oxoglutarate + 3-sulfino-L-alanine <=> 3-sulfinyl-pyruvate + L-glutamate in the intracellular. 3-sulfino-L-alanine:2-oxoglutarate aminotransferase (EC 2.6.1.-, 2.6.1.1), encoded by KLLA0F13640g or KLLA0F17754g. KEGG R02619.
- 2-oxoglutarate + L-cysteine zwitterion <=> 3-mercaptopyruvate + L-glutamate in the intracellular. L-Cysteine:2-oxoglutarate aminotransferase (EC 2.6.1.1, 2.6.1.3), encoded by KLLA0F13640g or KLLA0F17754g. KEGG R00895.
- pyruvate + trioxidosulfanidosulfate(1-) <=> 3-mercaptopyruvate + HSO(3)(-) in the intracellular. 3-Mercaptopyruvate:cyanide sulfurtransferase (EC 2.8.1.2), encoded by KLLA0C09966g. KEGG R03105.
- 2-oxoglutarate + L-cysteine zwitterion <=> 3-mercaptopyruvate + glutamate(1-) in the intracellular. L-cysteine:2-oxoglutarate aminotransferase (EC 2.6.1.1), encoded by KLLA0F13640g or KLLA0F17754g. KEGG R00896.
- H(+) + thioredoxin + trioxidosulfanidosulfate(1-) + O-acetyl-L-homoserine zwitterion <=> homocysteine zwitterion + thioredoxin disulfide + acetate + HSO(3)(-) in the intracellular. O-acetyl-L-homoserine acetate-lyase (L-homocysteine forming) (EC 2.5.1.49), encoded by KLLA0B04378g or KLLA0E21319g or KLLA0D04037g. KEGG R02026.
- acetate + L-cysteine zwitterion <=> O-acetyl-L-serine zwitterion + hydrogen sulfide in the intracellular. O3-acetyl-L-serine:hydrogen-sulfide 2-amino-2-carboxyethyltransferase (EC 2.5.1.47, 2.5.1.49, 2.5.1.65, 4.2.99.8), encoded by KLLA0C18029g or KLLA0D04037g or KLLA0F01815g. KEGG R00897.
- O-succinyl-L-homoserinate(1-) + hydrogen sulfide <=> homocysteine zwitterion + succinate(2-) in the intracellular. O4-succinyl-L-homoserine:hydrogen sulfide S-(3-amino-3-carboxypropyl)transferase (EC 2.5.1.-, 2.5.1.48, 4.2.99.9), encoded by KLLA0B04378g or KLLA0E21319g. KEGG R01288.
- S-adenosyl-L-homocysteine + H2O <=> homocysteine zwitterion + adenosine in the intracellular. S-Adenosyl-L-homocysteine hydrolase (EC 3.3.1.1), encoded by KLLA0A01199g. KEGG R00192.
- O-acetyl-L-homoserine zwitterion + hydrogen sulfide <=> homocysteine zwitterion + acetate in the intracellular. O-acetyl-L-homoserine:hydrogen sulfide S-(3-amino-3-carboxypropyl)transferase (EC 2.5.1.49, 4.2.99.10, 4.2.99.8), encoded by KLLA0D04037g or KLLA0B04378g or KLLA0E21319g. KEGG R01287.
- H(+) + acetate + L-cystathionine dizwitterion <=> L-cysteine zwitterion + O-acetyl-L-homoserine zwitterion in the intracellular. O-Acetyl-L-homoserine succinate-lyase (adding cysteine) (EC 2.5.1.48, 2.5.1.49, 4.2.99.9), encoded by KLLA0B04378g or KLLA0E21319g. KEGG R03217.
- CoA + O-acetyl-L-homoserine zwitterion <=> acetyl-CoA(4-) + L-homoserine zwitterion in the intracellular. Acetyl-CoA:L-homoserine O-acetyltransferase (EC 2.3.1.31), encoded by KLLA0C02013g or KLLA0F21560g. KEGG R01776.
- H(+) + NADH(2-) + L-aspartate 4-semialdehyde <=> L-homoserine zwitterion + NAD(+) in the intracellular. L-Homoserine:NAD+ oxidoreductase (EC 1.1.1.3), encoded by KLLA0B03872g. KEGG R01773.
- H(+) + L-aspartate 4-semialdehyde + NADPH <=> L-homoserine zwitterion + NADP(+) in the intracellular. L-homoserine:NADP+ oxidoreductase (EC 1.1.1.3), encoded by KLLA0B03872g. KEGG R01775.
- H(+) + 4-phosphonato-L-aspartic acid(2-) + NADPH <=> L-aspartate 4-semialdehyde + NADP(+) + phosphate in the intracellular. L-Aspartate-4-semialdehyde:NADP+ oxidoreductase (phosphorylating) (EC 1.2.1.11), encoded by KLLA0D16731g. KEGG R02291.
- H2O + L-cystathionine dizwitterion <=> NH4(+) + 2-oxobutanoate + L-cysteine zwitterion in the intracellular. L-cystathionine cysteine-lyase (deaminating; 2-oxobutanoate-forming) (EC 4.4.1.1), encoded by KLLA0F07909g. KEGG R01001.
- H(+) + H2O + O-succinyl-L-homoserinate(1-) <=> 2 H(+) + NH4(+) + 2-oxobutanoate + succinate(2-) in the intracellular. O-Succinyl-L-homoserine succinate-lyase (deaminating; 2-oxobutanoate-forming) (EC 2.5.1.48, 4.2.99.9), encoded by KLLA0B04378g or KLLA0E21319g. KEGG R00999.
- H2O + L-cystine zwitterion <=> NH4(+) + pyruvate + 3-disulfanyl-L-alanine zwitterion in the intracellular. L-Cystine L-Cysteine-lyase (deaminating) (EC 4.4.1.1, 4.4.1.8), encoded by KLLA0C17028g or KLLA0F07909g. KEGG R02408.
- H2O + L-cysteine zwitterion <=> H(+) + NH4(+) + pyruvate + hydrogen sulfide in the intracellular. L-Cysteine hydrogen-sulfide-lyase (deaminating; pyruvate-forming) (EC 4.1.99.1, 4.4.1.1, 4.4.1.8), encoded by KLLA0C17028g or KLLA0F07909g. KEGG R00782.
- H2O + dioxygen + L-methionine zwitterion <=> NH4(+) + hydrogen peroxide + 4-methylthio-2-oxobutanoate in the intracellular. L-Methionine:oxygen oxidoreductase (deaminating) (EC 1.4.3.2), encoded by KLLA0F10021g. KEGG R00648.
- H(+) + 4-methylthio-2-oxobutanoate + formate <=> dioxygen + 1,2-dihydroxy-3-keto-5-methylthiopentene in the intracellular. 1,2-dihydroxy-5-(methylthio)pent-1-en-3-one:oxygen oxidoreductase (formate-forming) (EC 1.13.11.54), encoded by KLLA0D14487g. KEGG R07364.
- H(+) + dioxygen + 1,2-dihydroxy-3-keto-5-methylthiopentene <=> H(+) + 3-(methylthio)propionate + carbon monoxide(1+) + formate in the intracellular. 1,2-dihydroxy-5-(methylthio)pent-1-en-3-one:oxygen oxidoreductase (formate- and CO-forming) (EC 1.13.11.53), encoded by KLLA0D14487g. KEGG R07363.
- H2O + 5-(methylsulfanyl)-2,3-dioxopentyl phosphate(2-) <=> H(+) + 1,2-dihydroxy-3-keto-5-methylthiopentene + phosphate in the intracellular. 2-hydroxy-5-(methylthio)-3-oxopent-1-enyl phosphate phosphohydrolase (EC 3.1.3.77, 3.1.3.87), encoded by KLLA0E22111g. KEGG R07394, R07395.
- H(+) + succinate(2-) + L-cystathionine dizwitterion <=> L-cysteine zwitterion + O-succinyl-L-homoserinate(1-) in the intracellular. O-Succinyl-L-homoserine succinate-lyase (adding cysteine) (EC 2.5.1.48, 4.2.99.9), encoded by KLLA0B04378g or KLLA0E21319g. KEGG R03260.
- H(+) + S-adenosyl-L-homocysteine + L-methionine zwitterion <=> homocysteine zwitterion + S-adenosyl-L-methionine in the intracellular. S-Adenosyl-L-methionine:L-homocysteine S-methyltransferase (EC 2.1.1.-, 2.1.1.10), encoded by KLLA0E20065g. KEGG R00650.
- H2O + ATP + L-methionine zwitterion <=> diphosphate(3-) + S-adenosyl-L-methionine + phosphate in the intracellular. ATP:L-methionine S-adenosyltransferase (EC 2.5.1.6), encoded by KLLA0C01782g. KEGG R00177.
- L-methionine zwitterion + (6S)-5,6,7,8-tetrahydrofolate <=> homocysteine zwitterion + 5-methyltetrahydrofolate(2-) in the intracellular. 5-Methyltetrahydrofolate:L-homocysteine S-methyltransferase (EC 2.1.1.13, 2.1.1.14), encoded by KLLA0E20065g. KEGG R00946.
- homocysteine zwitterion + betaine <=> N,N-dimethylglycine zwitterion + L-methionine zwitterion in the intracellular. Trimethylaminoacetate:L-homosysteine S-methyltransferase (EC 2.1.1.5), encoded by KLLA0E20065g. KEGG R02821.
- thioredoxin + L-methionine S-oxide <=> thioredoxin disulfide + H2O + L-methionine zwitterion in the intracellular. L-methionine:oxidized-thioredoxin S-oxidoreductase (EC 1.8.4.13, 1.8.4.14, 1.8.4.5), encoded by KLLA0F26587g. KEGG R02025.
- ATP + L-aspartate(1-) <=> 4-phosphonato-L-aspartic acid(2-) + ADP in the intracellular. ATP:L-aspartate 4-phosphotransferase (EC 2.7.2.4), encoded by KLLA0F27599g. KEGG R00480.
- H2O + 5-(methylsulfanyl)-2,3-dioxopentyl phosphate(2-) <=> S-methyl-5-thio-D-ribulose 1-phosphate(2-) in the intracellular. S-methyl-5-thio-D-ribulose-1-phosphate hydro-lyase (EC 4.2.1.109), encoded by KLLA0E16435g. KEGG R07392.
- S-methyl-5-thio-alpha-D-ribose 1-phosphate(2-) <=> S-methyl-5-thio-D-ribulose 1-phosphate(2-) in the intracellular. 5-Methylthio-5-deoxy-D-ribose-1-phosphate ketol-isomerase (EC 5.3.1.23), encoded by KLLA0D15455g. KEGG R04420.
- adenine + S-methyl-5-thio-alpha-D-ribose 1-phosphate(2-) <=> 5'-S-methyl-5'-thioadenosine + phosphate in the intracellular. S-methyl-5'-thioadenosine:phosphate S-methyl-5-thio-alpha-D-ribosyl-transferase (EC 2.4.2.28), encoded by KLLA0F15664g. KEGG R01402.
- H(+) + spermidine(3+) + 5'-S-methyl-5'-thioadenosine <=> putrescine + S-adenosylmethioninaminium in the intracellular. S-adenosylmethioninamine:putrescine 3-aminopropyltransferase (EC 2.5.1.16), encoded by KLLA0B09372g. KEGG R01920.
- H(+) + 5'-S-methyl-5'-thioadenosine + spermine(4+) <=> spermidine(3+) + S-adenosylmethioninaminium in the intracellular. S-adenosylmethioninamine:spermidine 3-aminopropyltransferase (EC 2.5.1.16, 2.5.1.22), encoded by KLLA0D17094g or KLLA0B09372g. KEGG R02869.

Subsystem: Cysteine and methionine metabolism